# Aminopropylcadaverine Biosynthesis (SMP0469751)

Organism: Escherichia coli APEC O1
Category: Metabolite Pathway / Metabolic
Propagated by homology from SMP0002053

## Description
Aminopropylcadaverine, a polyamine, is the final product of aminopropylcadaverine biosynthesis pathway. Polyamines are involved in protein synthesis, DNA and RNA related processes, as well as the facilitation of cell stress resistance and membrane integrity; therefore polyamines are essential for cell growth. In this pathway, L-lysine is produced by lysine biosynthesis, then lysine decarboxylase will convert L-lysine into cadaverine. In the final step, spermidine synthase will catalyze cadaverine and decarboxy-SAM to aminopropylcadaverine as well as 5'-Methylthioadenosine.

## References
PMID 1556085, PMID 7610040, PMID 9278503, PMID 9226257, PMID 9339543, PMID 3316212, PMID 2666401, PMID 3526348